# Cardiolipin Biosynthesis CL(10:0/18:0/19:0/25:0) (SMP0178629, PW180321)

Organism: Homo sapiens
Category: Metabolite Pathway / Metabolic

## Description
Cardiolipin (CL) is an important component of the inner mitochondrial membrane where it constitutes about 20% of the total lipid composition. It is essential for the optimal function of numerous enzymes that are involved in mitochondrial energy metabolism (Wikipedia). Cardiolipin biosynthesis occurs mainly in the mitochondria, but there also exists an alternative synthesis route for CDP-diacylglycerol that takes place in the endoplasmic reticulum. This second route may supplement this pathway. All membrane-localized enzymes are coloured dark green in the image. First, dihydroxyacetone phosphate (or glycerone phosphate) from glycolysis is used by the cytosolic enzyme glycerol-3-phosphate dehydrogenase [NAD(+)] to synthesize sn-glycerol 3-phosphate. Second, the mitochondrial outer membrane enzyme glycerol-3-phosphate acyltransferase esterifies an acyl-group to the sn-1 position of sn-glycerol 3-phosphate to form 1-acyl-sn-glycerol 3-phosphate (lysophosphatidic acid or LPA). Third, the enzyme 1-acyl-sn-glycerol-3-phosphate acyltransferase converts LPA into phosphatidic acid (PA or 1,2-diacyl-sn-glycerol 3-phosphate) by esterifying an acyl-group to the sn-2 position of the glycerol backbone. PA is then transferred to the inner mitochondrial membrane to continue cardiolipin synthesis. Fourth, magnesium-dependent phosphatidate cytidylyltransferase catalyzes the conversion of PA into CDP-diacylglycerol. Fifth, CDP-diacylglycerol--glycerol-3-phosphate 3-phosphatidyltransferase synthesizes phosphatidylglycerophosphate (PGP). Sixth, phosphatidylglycerophosphatase and protein-tyrosine phosphatase dephosphorylates PGP to form phosphatidylglycerol (PG). Last, cardiolipin synthase catalyzes the synthesis of cardiolipin by transferring a phosphatidyl group from a second CDP-diacylglycerol to PG. It requires a divalent metal cation cofactor.

## References
PMID 16678169, PMID 21173190, PMID 22409430, PMID 18238778, PMID 24549054, PMID 7772607, PMID 14702039, PMID 17974005